BY (cumbof/muODE): L-lysine biosynthesis I
Organism: an organism or community that the file does not name
8 reactions and 9 genes.

1. ATP:L-aspartate 4-phosphotransferase, EC 2.7.2.4
   ATP + L-Aspartate <=> ADP + 4-Phospho-L-aspartate  (cytosol)
   Genes: CM170637_1_1905 or CM170637_1_3327

2. L-Aspartate-4-semialdehyde:NADP+ oxidoreductase (phosphorylating), EC 1.2.1.11
   Phosphate + NADP + L-Aspartate4-semialdehyde <=> H+ + NADPH + 4-Phospho-L-aspartate  (cytosol)
   Genes: CM170637_1_551

3. L-Aspartate-4-semialdehyde hydro-lyase (adding pyruvate and cyclizing), EC 4.3.3.7
   Pyruvate + L-Aspartate4-semialdehyde => H2O + H+ + (2S,4S)-4-Hydroxy-2,3,4,5-tetrahydrodipicolinate  (cytosol)
   Genes: CM170637_1_3616

4. 2,3,4,5-Tetrahydrodipicolinate:NAD+ oxidoreductase, EC 1.17.1.8
   H+ + NADH + (2S,4S)-4-Hydroxy-2,3,4,5-tetrahydrodipicolinate => H2O + NAD + tetrahydrodipicolinate  (cytosol)
   Genes: CM170637_1_844

5. 2,3,4,5-Tetrahydrodipicolinate:NADP+ oxidoreductase, EC 1.17.1.8
   H+ + NADPH + (2S,4S)-4-Hydroxy-2,3,4,5-tetrahydrodipicolinate => H2O + NADP + tetrahydrodipicolinate  (cytosol)
   Genes: CM170637_1_844

6. LL-2,6-Diaminoheptanedioate 2-epimerase, EC 5.1.1.7
   LL-2,6-Diaminopimelate <=> meso-2,6-Diaminopimelate  (cytosol)
   Genes: CM170637_1_3529

7. meso-2,6-diaminoheptanedioate carboxy-lyase (L-lysine-forming), EC 4.1.1.20
   H+ + meso-2,6-Diaminopimelate => CO2 + L-Lysine  (cytosol)
   Genes: CM170637_1_3328

8. N-Succinyl-L-2,6-diaminoheptanedioate:2-oxoglutarate amino-transferase, EC 2.6.1.17
   2-Oxoglutarate + N-Succinyl-L-2,6-diaminopimelate <=> L-Glutamate + N-Succinyl-L-2-amino-6-oxopimelate  (cytosol)
   Genes: CM170637_1_4129 or CM170637_1_455

Genes: CM170637_1_3328, CM170637_1_1905, CM170637_1_3327, CM170637_1_551, CM170637_1_3616, CM170637_1_3529, CM170637_1_844, CM170637_1_4129, CM170637_1_455